Organism: Mus musculus
Category: Metabolite Pathway / Metabolic
Propagated by homology from PW015930

## Summary
Phosphatidylethanolamines (PE) are a class of phospholipids that incorporate a phosphoric acid headgroup into a diacylglycerol backbone. They are the second most abundant phospholipid in eukaryotic cell membranes, and contrary to phosphatidylcholine, it is concentrated with phosphatidylserine in the cell membrane's inner leaflet. In the visualization, all enzymes that are dark green in colour are membrane-localized. The first pathway synthesizes phosphatidylethanolamine from ethanolamine via the Kennedy pathway. First, the cytosol-localized enzyme choline/ethanolamine kinase catalyzes the conversion of choline into phosphocholine. Second, choline-phosphate cytidylyltransferase, localized to the endoplasmic reticulum membrane, catalyzes the conversion of phosphocholine to CDP-choline. Last, choline/ethanolaminephosphotransferase catalyzes phosphatidylcholine biosynthesis from CDP-choline. It requires either magnesium or manganese ions as cofactors. Phosphatidylethanolamine is also synthesized from phosphatidylserine at the mitochondrial inner membrane by phosphatidylserine decarboxylase. Phosphatidylserine, itself, is synthesized using a base-exchange reaction with phosphatidylcholine. This reaction is catalyzed by phosphatidylserine synthase which is located in the endoplasmic reticulum membrane.

## Reactions and transport
1. PC(14:0/15:0) + L-Serine => Choline + PS(14:0/15:0); catalyst: Phosphatidylserine synthase 1 (Ptdss1); EC 2.7.8.-
2. Transport: PS(14:0/15:0) [Endoplasmic Reticulum Membrane] => PS(14:0/15:0) [Mitochondrial Inner Membrane]
3. PS(14:0/15:0) => PE(14:0/15:0) + Carbon dioxide; catalyst: Phosphatidylserine decarboxylase proenzyme, mitochondrial (Pisd)
4. Transport: PE(14:0/15:0) [Endoplasmic Reticulum Membrane] => PE(14:0/15:0) [Mitochondrial Inner Membrane]
5. Ethanolamine + Adenosine triphosphate => Adenosine diphosphate + Hydrogen Ion + O-Phosphoethanolamine; catalyst: Choline kinase alpha (Chka); EC 2.7.1.82
6. Cytidine triphosphate + O-Phosphoethanolamine => CDP-Ethanolamine + Pyrophosphate; catalyst: Ethanolamine-phosphate cytidylyltransferase (Pcyt2); EC 2.7.7.14
7. CDP-Ethanolamine + DG(14:0/15:0/0:0) => Cytidine monophosphate + PE(14:0/15:0); catalyst: Choline/ethanolaminephosphotransferase 1 (Cept1)

## Linked pathways
Phosphatidylcholine Biosynthesis via PC(14:0/15:0)

## Proteins
Phosphatidylserine synthase 1 (Ptdss1, Q99LH2); Ethanolamine-phosphate cytidylyltransferase (Pcyt2, Q922E4); Choline kinase alpha (Chka, O54804); Choline/ethanolaminephosphotransferase 1 (Cept1, Q8BGS7); Phosphatidylserine decarboxylase proenzyme, mitochondrial (Pisd, Q8BSF4)

## Metabolites
Adenosine diphosphate; Adenosine triphosphate; CDP-Ethanolamine; Carbon dioxide; Choline; Cytidine monophosphate; Cytidine triphosphate; DG(14:0/15:0/0:0); Ethanolamine; Hydrogen Ion; L-Serine; O-Phosphoethanolamine; PC(14:0/15:0); PE(14:0/15:0); PS(14:0/15:0); Pyrophosphate

## References
PMID 19468303, PMID 15489334, PMID 15161093, PMID 21183079, PMID 10432300, PMID 16141072, PMID 6862014

Pathway: Phosphatidylethanolamine Biosynthesis PE(14:0/15:0) (SMP0071285, PW072301)